One subsystem of AGORA2 Sarcina nov ERR1022347, a genome-scale metabolic model of Sarcina nov ERR1022347, version 2.01: 13 reactions and 9 genes.

1. Cytosine Deaminase, EC 3.5.4.1
   cytosine + H2O + H+ => Ammonium + uracil  (cytosol)
   Genes: ERR1022347.contigs.RAST.CDS.2785
   Rhea 20608; KEGG R00974; MetaNetX MNXR96927

2. Pyrimidine-Nucleoside Phosphorylase (Uracil), EC 2.4.2.2, 2.4.2.3
   phosphate + Uridine <=> alpha-D-Ribose 1-phosphate + uracil  (cytosol)
   Genes: ERR1022347.contigs.RAST.CDS.1325 or ERR1022347.contigs.RAST.CDS.896
   Rhea 24391; KEGG R01876; MetaNetX MNXR103377

3. pyrimidine nucleoside phosphorylase cytosine, EC 2.4.2.2
   cytosine + alpha-D-Ribose 1-phosphate <=> Cytidine + phosphate  (cytosol)
   Genes: ERR1022347.contigs.RAST.CDS.1325
   MetaNetX MNXR4547

4. Cytidine Deaminase, EC 3.5.4.5
   Cytidine + H2O + H+ => Ammonium + Uridine  (cytosol)
   Genes: ERR1022347.contigs.RAST.CDS.1536
   Rhea 16072; KEGG R01878; MetaNetX MNXR97039

5. DCMP Deaminase, EC 3.5.4.12
   dCMP + H2O + H+ <=> dUMP + Ammonium  (cytosol)
   Genes: ERR1022347.contigs.RAST.CDS.2264
   Rhea 22927; KEGG R01663; MetaNetX MNXR97185

6. 5-Nucleotidase (dUMP), EC 3.1.3.5, 3.1.3.89
   dUMP + H2O => Deoxyuridine + phosphate  (cytosol)
   Genes: ERR1022347.contigs.RAST.CDS.1465 or ERR1022347.contigs.RAST.CDS.1466
   Rhea 29358; KEGG R02102; MetaNetX MNXR102028

7. DUTP Diphosphatase, EC 3.6.1.-, 3.6.1.23, 3.6.1.9
   dUTP + H2O => dUMP + H+ + Diphosphate  (cytosol)
   Genes: ERR1022347.contigs.RAST.CDS.1980 or ERR1022347.contigs.RAST.CDS.2865
   Rhea 10251; KEGG R02100; MetaNetX MNXR97822

8. 5-Methylcytosine aminohydrolase, EC 3.5.4.1
   5-Methylcytosine + H2O + H+ => Ammonium + Thymine  (cytosol)
   Genes: ERR1022347.contigs.RAST.CDS.2785
   MetaNetX MNXR83288

9. 5-Nucleotidase (UMP), EC 3.1.3.5
   H2O + UMP => phosphate + Uridine  (cytosol)
   Genes: ERR1022347.contigs.RAST.CDS.1466 or ERR1022347.contigs.RAST.CDS.1465
   Rhea 29362; KEGG R00963; MetaNetX MNXR102032

10. 5-Nucleotidase (dCMP), EC 3.1.3.5, 3.1.3.89
   dCMP + H2O => Deoxycytidine + phosphate  (cytosol)
   Genes: ERR1022347.contigs.RAST.CDS.1465 or ERR1022347.contigs.RAST.CDS.1466
   Rhea 29366; KEGG R01664; MetaNetX MNXR102033

11. Deoxycytidine Deaminase, EC 3.5.4.5
   Deoxycytidine + H2O + H+ => Deoxyuridine + Ammonium  (cytosol)
   Genes: ERR1022347.contigs.RAST.CDS.1536
   Rhea 13436; KEGG R02485; MetaNetX MNXR97207

12. 5-Nucleotidase (CMP), EC 3.1.3.5, 3.1.3.91
   CMP + H2O => Cytidine + phosphate  (cytosol)
   Genes: ERR1022347.contigs.RAST.CDS.1465 or ERR1022347.contigs.RAST.CDS.1466
   Rhea 29370; KEGG R00511; MetaNetX MNXR102034

13. 5-Nucleotidase (dTMP), EC 3.1.3.35, 3.1.3.5, 3.1.3.89
   dTMP + H2O => phosphate + Thymidine  (cytosol)
   Genes: ERR1022347.contigs.RAST.CDS.1465 or ERR1022347.contigs.RAST.CDS.1466
   Rhea 11083; KEGG R01569; MetaNetX MNXR102035

Genes: ERR1022347.contigs.RAST.CDS.2785, ERR1022347.contigs.RAST.CDS.1536, ERR1022347.contigs.RAST.CDS.2264, ERR1022347.contigs.RAST.CDS.1980, ERR1022347.contigs.RAST.CDS.2865, ERR1022347.contigs.RAST.CDS.1465, ERR1022347.contigs.RAST.CDS.1466, ERR1022347.contigs.RAST.CDS.1325, ERR1022347.contigs.RAST.CDS.896

Subsystem: Pyrimidine catabolism